One subsystem of 699035.5 (emmamglass/PATHGENN), a genome-scale metabolic model of Clostridioides difficile M120: 8 reactions and 9 genes.
The model file names no subsystems; reactions are grouped by the subsystem or pathway that their identifiers have in BiGG, VMH, KEGG or MetaCyc, so a group may be only a fragment of its pathway.
Identifiers like cdf:CD630_13320 are KEGG genes, often of other species, which seem to stand in for this genome's matching genes.

1. Undecaprenyl-diphosphate phosphohydrolase, EC 3.6.1.27
   Bactoprenyl diphosphate + H2O → Undecaprenylphosphate + Phosphate + 2 H+  (cytosol)
   Genes: cdf:CD630_13320 or pdc:CDIF630_03270

2. Udpmurac(Oyl-L-Ala-D-Gamma-Glu-L-Lys-D-Ala-D-Ala):Undecaprenyl-Phosphate Phospho-N-Acetylmuramoyl-Pentapeptide-Transferase, EC 2.7.8.13
   UDPMurAc(oyl-L-Ala-D-gamma-Glu-L-Lys-D-Ala-D-Ala) + Undecaprenylphosphate ⇌ MurAc(oyl-L-Ala-D-gamma-Glu-L-Lys-D-Ala-D-Ala)-diphospho- undecaprenol + UMP  (cytosol)
   Genes: pdc:CDIF630_02908

3. Udp-N-Acetylmuramoyl-L-Alanyl-Gamma-D-Glutamyl-Meso-2,6-Diaminopimeloyl-D-Alanyl-D-Alanine:Undecaprenyl-Phosphate Phospho-N-Acetylmuramoyl-Pentapeptide-Transferase, EC 2.7.8.13
   Undecaprenylphosphate + UDP-N-acetylmuramoyl-L-alanyl-D-glutamyl-6-carboxy-L-lysyl-D-alanyl- D-alanine ⇌ UMP + Undecaprenyl-diphospho-N-acetylmuramoyl-L-alanyl-D-glutamyl-meso-2-6-diaminopimeloyl-D-alanyl-D-alanine  (cytosol)
   Genes: pdc:CDIF630_02908

4. Udp-N-Acetyl-D-Glucosamine:Undecaprenyl-Diphospho-N-Acetylmuramoyl-L-Alanyl-Gamma-D-Glutamyl-Meso-2,6-Diaminopimeloyl-D-Alanyl-D-Alanine 4-Beta-N-Acetylglucosaminlytransferase, EC 2.4.1.227
   Undecaprenyl-diphospho-N-acetylmuramoyl-L-alanyl-D-glutamyl-meso-2-6-diaminopimeloyl-D-alanyl-D-alanine + UDP-N-acetylglucosamine ⇌ Undecaprenyl-diphospho-N-acetylmuramoyl--N-acetylglucosamine-L-ala-D-glu-meso-2-6-diaminopimeloyl-D-ala-D-ala + UDP  (cytosol)
   Genes: pdc:CDIF630_02905 or lxy:O159_16300

5. Udp-N-Acetyl-D-Glucosamine:N-Acetyl-Alpha-D-Muramyl(Oyl-L-Ala-Gamma-D-Glu-L-Lys-D-Ala-D-Ala)-Diphosphoundecaprenol 4-Beta-N-Acetylglucosaminlytransferase, EC 2.4.1.227
   MurAc(oyl-L-Ala-D-gamma-Glu-L-Lys-D-Ala-D-Ala)-diphospho- undecaprenol + UDP-N-acetylglucosamine ⇌ Undecaprenyl-diphospho-N-acetylmuramoyl-(N-acetylglucosamine)-L-alanyl-gamma-D-glutamyl-L-lysyl-D-alanyl-D-alanine + UDP  (cytosol)
   Genes: pdc:CDIF630_02905 or lxy:O159_16300

6. Udp-N-Acetylmuramoyl-L-Alanyl-D-Glutamyl-L-Lysine:Alanyl-D-Alanine Ligase (Adp-Forming), EC 6.3.2.10
   UDP-N-acetylmuramoyl-L-alanyl-D-glutamyl-L-lysine + ATP + Ala-Ala ⇌ UDP-N-acetylmuramoyl-L-alanyl-D-glutamyl-L-lysyl-D-alanyl-D-alanine + ADP + Phosphate + H+  (cytosol)
   Genes: dsf:UWK_01734 or halk:CUU95_12670 or cdf:CD630_26550 or thu:AC731_011185

7. UDP-N-acetylmuramoyl-L-alanyl-D-glutamate:L-lysine ligase, EC 6.3.2.7
   ATP + L-Lysine + UDP-N-acetylmuramoyl-L-alanyl-D-glutamate → UDP-N-acetylmuramoyl-L-alanyl-gamma-D-glutamyl-L-lysine + ADP + Phosphate + H+  (cytosol)

8. UDP-N-acetylmuramoyl-L-alanyl-D-glutamyl-L-lysine:alanyl-D-alanine, EC 6.3.2.10
   UDP-N-acetylmuramoyl-L-alanyl-gamma-D-glutamyl-L-lysine + ATP + Ala-Ala → UDPMurAc(oyl-L-Ala-D-gamma-Glu-L-Lys-D-Ala-D-Ala) + ADP + Phosphate + H+  (cytosol)

Subsystem: Peptidoglycan biosynthesis